A KEGG organism pathway
Organism: Sphingopyxis sp. QXT-31 (Prokaryotes > Bacteria > Alphaproteobacteria > Sphingopyxis)
Projected from a reference pathway through KEGG orthologs, so not all of it need apply to this organism.

Reactions
* epsilon-Caprolactone => 6-Hydroxyhexanoic acid. epsilon-Caprolactone + H2O <=> 6-Hydroxyhexanoic acid (R03751, EC 3.1.1.17). Catalysed by gluconolactonase: BWQ93_07075, BWQ93_12405.
* Adipyl-CoA => 5-Carboxy-2-pentenoyl-CoA. Adipyl-CoA + FAD <=> 5-Carboxy-2-pentenoyl-CoA + FADH2 (R06943, EC 1.3.99.-). Catalysed by acyl-CoA dehydrogenase: BWQ93_06465.
* 5-Carboxy-2-pentenoyl-CoA => (3S)-3-Hydroxyadipyl-CoA. 5-Carboxy-2-pentenoyl-CoA + H2O <=> (3S)-3-Hydroxyadipyl-CoA (R06942, EC 4.2.1.17). Catalysed by enoyl-CoA hydratase: BWQ93_14740.
* Cyclohexyl isocyanide => N-Cyclohexylformamide. N-Cyclohexylformamide <=> Cyclohexyl isocyanide + H2O (R05771, EC 4.2.1.103). Catalysed by cyclohexyl-isocyanide hydratase: BWQ93_11985.

Name of this pathway: Caprolactam degradation - Sphingopyxis sp. QXT-31
KEGG pathway sphq00930
Class: Metabolism > Xenobiotics biodegradation and metabolism
